Cardiolipin Biosynthesis CL(10:0/i-12:0/13:0/i-13:0) (SMP0180149)

Organism: Homo sapiens
Category: Metabolic

Reactions among these elements
1. Dihydroxyacetone phosphate + NADH => Glycerol 3-phosphate + NAD; catalysed by Glycerol-3-phosphate dehydrogenase [NAD(+)], cytoplasmic (GPD1)
2. Decanoyl-CoA + Glycerol 3-phosphate => Coenzyme A + LysoPA(10:0/0:0); catalysed by Glycerol-3-phosphate acyltransferase (GPAM), glycerol-3-phosphate acyltransferase
3. LysoPA(10:0/0:0) + Isododecanoyl-CoA => Coenzyme A + PA(10:0/i-12:0); catalysed by 1-Acyl-sn-glycerol-3-phosphate acyltransferase epsilon

Proteins
Glycerol-3-phosphate dehydrogenase [NAD(+)], cytoplasmic (GPD1, P21695); 1-Acyl-sn-glycerol-3-phosphate acyltransferase epsilon (AGPAT5, Q9NUQ2); Phosphatidate cytidylyltransferase 2 (CDS2, O95674); CDP-diacylglycerol--glycerol-3-phosphate 3-phosphatidyltransferase, mitochondrial (PGS1, Q32NB8); Phosphatidylglycerophosphatase and protein-tyrosine phosphatase 1 (PTPMT1, Q8WUK0); Cardiolipin synthase (CRLS1, Q9UJA2); Glycerol-3-phosphate acyltransferase

Genes in the diagram
GPAM

Metabolites
Coenzyme A; Cytidine monophosphate; Cytidine triphosphate; Decanoyl-CoA; Dihydroxyacetone phosphate; Glycerol 3-phosphate; Hydrogen Ion; Isododecanoyl-CoA; LysoPA(10:0/0:0); NAD; NADH; PA(10:0/i-12:0); PG(16:0/16:0); Phosphate; Pyrophosphate; Water

Summary
Cardiolipin (CL) is an important component of the inner mitochondrial membrane where it constitutes about 20% of the total lipid composition. It is essential for the optimal function of numerous enzymes that are involved in mitochondrial energy metabolism (Wikipedia). Cardiolipin biosynthesis occurs mainly in the mitochondria, but there also exists an alternative synthesis route for CDP-diacylglycerol that takes place in the endoplasmic reticulum. This second route may supplement this pathway. All membrane-localized enzymes are coloured dark green in the image. First, dihydroxyacetone phosphate (or glycerone phosphate) from glycolysis is used by the cytosolic enzyme glycerol-3-phosphate dehydrogenase [NAD(+)] to synthesize sn-glycerol 3-phosphate. Second, the mitochondrial outer membrane enzyme glycerol-3-phosphate acyltransferase esterifies an acyl-group to the sn-1 position of sn-glycerol 3-phosphate to form 1-acyl-sn-glycerol 3-phosphate (lysophosphatidic acid or LPA). Third, the enzyme 1-acyl-sn-glycerol-3-phosphate acyltransferase converts LPA into phosphatidic acid (PA or 1,2-diacyl-sn-glycerol 3-phosphate) by esterifying an acyl-group to the sn-2 position of the glycerol backbone. PA is then transferred to the inner mitochondrial membrane to continue cardiolipin synthesis. Fourth, magnesium-dependent phosphatidate cytidylyltransferase catalyzes the conversion of PA into CDP-diacylglycerol. Fifth, CDP-diacylglycerol--glycerol-3-phosphate 3-phosphatidyltransferase synthesizes phosphatidylglycerophosphate (PGP). Sixth, phosphatidylglycerophosphatase and protein-tyrosine phosphatase dephosphorylates PGP to form phosphatidylglycerol (PG). Last, cardiolipin synthase catalyzes the synthesis of cardiolipin by transferring a phosphatidyl group from a second CDP-diacylglycerol to PG. It requires a divalent metal cation cofactor.

References
PMID 16678169, PMID 21173190, PMID 22409430, PMID 18238778, PMID 16460752, PMID 24549054, PMID 7772607, PMID 14702039, PMID 17974005